One subsystem of 1290427.3 (emmamglass/PATHGENN), a genome-scale metabolic model of Rickettsia prowazekii str. NMRC Madrid E: 3 reactions and 2 genes.
The model file names no subsystems; reactions are grouped by the subsystem or pathway that their identifiers have in BiGG, VMH, KEGG or MetaCyc, so a group may be only a fragment of its pathway.
The model names genes by KEGG entries, such as deo:CAY53_10930. These are probably homologs, not this organism's own genes.

- UDPglucuronate <-> UDPgalacturonate in the cytosol. UDP glucuronic epimerase (EC 5.1.3.6), encoded by deo:CAY53_10930.
- D-Glucoside + H2O <-> D-Glucose + ROH in the cytosol. D-Glucoside glucohydrolase (EC 3.2.1.21), encoded by rpr:RP706.
- CELB + H2O <-> 2 beta-D-Glucose in the cytosol. Cellobiose Glucohydrolase (EC 3.2.1.21), encoded by rpr:RP706.

Genes: deo:CAY53_10930, rpr:RP706

Subsystem: Starch and sucrose metabolism